Lactobacillus salivarius strain KLF004 (Tjmoutinho/Lactobacillus): Pentose and glucuronate interconversions
Organism: Ligilactobacillus salivarius
7 reactions and 11 genes.
The model file names no subsystems; reactions are grouped by the subsystem or pathway that their identifiers have in BiGG, VMH, KEGG or MetaCyc, so a group may be only a fragment of its pathway.

- Xylose <=> D-Lyxulose in the cytosol. D-xylose aldose-ketose-isomerase (EC 5.3.1.5), encoded by 1624__SBML_DOTZSBML_DOT__peg_._653.
- UTP + Glucose-1-phosphate <=> PPi + UDP-glucose in the cytosol. UTP:alpha-D-glucose-1-phosphate uridylyltransferase (EC 2.7.7.9), encoded by 1624__SBML_DOTZSBML_DOT__peg_._1655.
- NAD + 2-keto-3-deoxygluconate <=> NADH + H+ + 2,5-Diketo-3-deoxy-D-gluconate in the cytosol. 2-Dehydro-3-deoxy-D-gluconate:NAD+ 5-oxidoreductase (EC 1.1.1.125, 1.1.1.127), encoded by 1624__SBML_DOTZSBML_DOT__peg_._519 or 1624__SBML_DOTZSBML_DOT__peg_._519.
- L-ribulose-5-phosphate <=> L-Xylulose 5-phosphate in the cytosol. L-ribulose-5-phosphate 3-epimerase (EC 5.-.-.-, 5.1.3.1, 5.1.3.22), encoded by 1624__SBML_DOTZSBML_DOT__peg_._1671 or 1624__SBML_DOTZSBML_DOT__peg_._235.
- NADP + L-Lyxitol <=> NADPH + H+ + L-Arabinose in the cytosol. L-Arabitol:NADP+ 1-oxidoreductase (EC 1.1.1.21), encoded by 1624__SBML_DOTZSBML_DOT__peg_._1877 or 1624__SBML_DOTZSBML_DOT__peg_._2094 or 1624__SBML_DOTZSBML_DOT__peg_._2130 or 1624__SBML_DOTZSBML_DOT__peg_._872.
- L-Arabinose <=> L-Ribulose in the cytosol. L-Arabinose aldose-ketose-isomerase (EC 5.3.1.4), encoded by 1624__SBML_DOTZSBML_DOT__peg_._1260.
- L-Xylulose 1-phosphate <=> Glycerone-phosphate + Glycolaldehyde in the cytosol. L-xylulose 1-phosphate glycolaldehyde-lyase (glycerone-phosphate-forming) (EC 4.1.2.19), encoded by 1624__SBML_DOTZSBML_DOT__peg_._908.

Genes: 1624__SBML_DOTZSBML_DOT__peg_._1260, 1624__SBML_DOTZSBML_DOT__peg_._653, 1624__SBML_DOTZSBML_DOT__peg_._1655, 1624__SBML_DOTZSBML_DOT__peg_._519, 1624__SBML_DOTZSBML_DOT__peg_._1671, 1624__SBML_DOTZSBML_DOT__peg_._235, 1624__SBML_DOTZSBML_DOT__peg_._1877, 1624__SBML_DOTZSBML_DOT__peg_._2094, 1624__SBML_DOTZSBML_DOT__peg_._2130, 1624__SBML_DOTZSBML_DOT__peg_._872, 1624__SBML_DOTZSBML_DOT__peg_._908